Path2Models BMID000000141352: Lysine degradation
Organism: Eggerthella sp. (strain YY7918)
1 reaction and 1 gene.
The model assigns no subsystems; reactions are grouped by the KEGG pathway of their KEGG reaction, so a group may be only a fragment of its pathway. Arrows are two-way because the pipeline did not curate directions.

reaction | equation | compartment | EC | gene rule | PMID
MNXR30562_i: L-2-aminoadipate:2-oxoglutarate aminotransferase | 2-oxoglutarate + L-2-aminoadipate <=> 2-oxoadipate(2-) + L-glutamate | intracellular | 2.6.1.39 | EGYY_28180 | -